Organism: Homo sapiens

Pathways:
De Novo Triacylglycerol Biosynthesis TG(a-25:0/i-19:0/i-19:0) (SMP39485); De Novo Triacylglycerol Biosynthesis TG(a-25:0/i-19:0/i-20:0) (SMP39486); De Novo Triacylglycerol Biosynthesis TG(a-25:0/i-19:0/i-21:0) (SMP39487); De Novo Triacylglycerol Biosynthesis TG(a-25:0/i-19:0/i-22:0) (SMP39488); De Novo Triacylglycerol Biosynthesis TG(a-25:0/i-19:0/i-24:0) (SMP39489); De Novo Triacylglycerol Biosynthesis TG(a-25:0/i-20:0/10:0) (SMP39490); De Novo Triacylglycerol Biosynthesis TG(a-25:0/i-20:0/12:0) (SMP39491); De Novo Triacylglycerol Biosynthesis TG(a-25:0/i-20:0/13:0) (SMP39492); De Novo Triacylglycerol Biosynthesis TG(a-25:0/i-20:0/14:0) (SMP39493); De Novo Triacylglycerol Biosynthesis TG(a-25:0/i-20:0/15:0) (SMP39494); De Novo Triacylglycerol Biosynthesis TG(a-25:0/i-20:0/16:0) (SMP39495); De Novo Triacylglycerol Biosynthesis TG(a-25:0/i-20:0/17:0) (SMP39496); De Novo Triacylglycerol Biosynthesis TG(a-25:0/i-20:0/18:0) (SMP39497); De Novo Triacylglycerol Biosynthesis TG(a-25:0/i-20:0/19:0) (SMP39498); De Novo Triacylglycerol Biosynthesis TG(a-25:0/i-20:0/20:0) (SMP39499); De Novo Triacylglycerol Biosynthesis TG(a-25:0/i-20:0/21:0) (SMP39500); De Novo Triacylglycerol Biosynthesis TG(a-25:0/i-20:0/22:0) (SMP39501); De Novo Triacylglycerol Biosynthesis TG(a-25:0/i-20:0/8:0) (SMP39502); De Novo Triacylglycerol Biosynthesis TG(a-25:0/i-20:0/a-13:0) (SMP39503); De Novo Triacylglycerol Biosynthesis TG(a-25:0/i-20:0/a-15:0) (SMP39504); De Novo Triacylglycerol Biosynthesis TG(a-25:0/i-20:0/a-17:0) (SMP39505); De Novo Triacylglycerol Biosynthesis TG(a-25:0/i-20:0/a-21:0) (SMP39506); De Novo Triacylglycerol Biosynthesis TG(a-25:0/i-20:0/i-12:0) (SMP39507); De Novo Triacylglycerol Biosynthesis TG(a-25:0/i-20:0/i-13:0) (SMP39508); De Novo Triacylglycerol Biosynthesis TG(a-25:0/i-20:0/i-14:0) (SMP39509); De Novo Triacylglycerol Biosynthesis TG(a-25:0/i-20:0/i-15:0) (SMP39510); De Novo Triacylglycerol Biosynthesis TG(a-25:0/i-20:0/i-16:0) (SMP39511); De Novo Triacylglycerol Biosynthesis TG(a-25:0/i-20:0/i-17:0) (SMP39512); De Novo Triacylglycerol Biosynthesis TG(a-25:0/i-20:0/i-18:0) (SMP39513); De Novo Triacylglycerol Biosynthesis TG(a-25:0/i-20:0/i-19:0) (SMP39514); De Novo Triacylglycerol Biosynthesis TG(a-25:0/i-20:0/i-20:0) (SMP39515); De Novo Triacylglycerol Biosynthesis TG(a-25:0/i-20:0/i-21:0) (SMP39516); De Novo Triacylglycerol Biosynthesis TG(a-25:0/i-20:0/i-22:0) (SMP39517); De Novo Triacylglycerol Biosynthesis TG(a-25:0/i-20:0/i-24:0) (SMP39518); De Novo Triacylglycerol Biosynthesis TG(a-25:0/i-21:0/10:0) (SMP39519); De Novo Triacylglycerol Biosynthesis TG(a-25:0/i-21:0/12:0) (SMP39520); De Novo Triacylglycerol Biosynthesis TG(a-25:0/i-21:0/13:0) (SMP39521); De Novo Triacylglycerol Biosynthesis TG(a-25:0/i-21:0/14:0) (SMP39522); De Novo Triacylglycerol Biosynthesis TG(a-25:0/i-21:0/15:0) (SMP39523); De Novo Triacylglycerol Biosynthesis TG(a-25:0/i-21:0/16:0) (SMP39524); De Novo Triacylglycerol Biosynthesis TG(a-25:0/i-21:0/17:0) (SMP39525); De Novo Triacylglycerol Biosynthesis TG(a-25:0/i-21:0/18:0) (SMP39526); De Novo Triacylglycerol Biosynthesis TG(a-25:0/i-21:0/19:0) (SMP39527); De Novo Triacylglycerol Biosynthesis TG(a-25:0/i-21:0/20:0) (SMP39528); De Novo Triacylglycerol Biosynthesis TG(a-25:0/i-21:0/21:0) (SMP39529); De Novo Triacylglycerol Biosynthesis TG(a-25:0/i-21:0/22:0) (SMP39530); De Novo Triacylglycerol Biosynthesis TG(a-25:0/i-21:0/8:0) (SMP39531); De Novo Triacylglycerol Biosynthesis TG(a-25:0/i-21:0/a-13:0) (SMP39532); De Novo Triacylglycerol Biosynthesis TG(a-25:0/i-21:0/a-15:0) (SMP39533); De Novo Triacylglycerol Biosynthesis TG(a-25:0/i-21:0/a-17:0) (SMP39534); De Novo Triacylglycerol Biosynthesis TG(a-25:0/i-21:0/a-21:0) (SMP39535); De Novo Triacylglycerol Biosynthesis TG(a-25:0/i-21:0/i-12:0) (SMP39536); De Novo Triacylglycerol Biosynthesis TG(a-25:0/i-21:0/i-13:0) (SMP39537); De Novo Triacylglycerol Biosynthesis TG(a-25:0/i-21:0/i-14:0) (SMP39538); De Novo Triacylglycerol Biosynthesis TG(a-25:0/i-21:0/i-15:0) (SMP39539); De Novo Triacylglycerol Biosynthesis TG(a-25:0/i-21:0/i-16:0) (SMP39540); De Novo Triacylglycerol Biosynthesis TG(a-25:0/i-21:0/i-17:0) (SMP39541); De Novo Triacylglycerol Biosynthesis TG(a-25:0/i-21:0/i-18:0) (SMP39542); De Novo Triacylglycerol Biosynthesis TG(a-25:0/i-21:0/i-19:0) (SMP39543); De Novo Triacylglycerol Biosynthesis TG(a-25:0/i-21:0/i-20:0) (SMP39544); De Novo Triacylglycerol Biosynthesis TG(a-25:0/i-21:0/i-21:0) (SMP39545); De Novo Triacylglycerol Biosynthesis TG(a-25:0/i-21:0/i-22:0) (SMP39546); De Novo Triacylglycerol Biosynthesis TG(a-25:0/i-21:0/i-24:0) (SMP39547); De Novo Triacylglycerol Biosynthesis TG(a-25:0/i-22:0/10:0) (SMP39548); De Novo Triacylglycerol Biosynthesis TG(a-25:0/i-22:0/12:0) (SMP39549); De Novo Triacylglycerol Biosynthesis TG(a-25:0/i-22:0/13:0) (SMP39550); De Novo Triacylglycerol Biosynthesis TG(a-25:0/i-22:0/14:0) (SMP39551); De Novo Triacylglycerol Biosynthesis TG(a-25:0/i-22:0/15:0) (SMP39552); De Novo Triacylglycerol Biosynthesis TG(a-25:0/i-22:0/16:0) (SMP39553); De Novo Triacylglycerol Biosynthesis TG(a-25:0/i-22:0/17:0) (SMP39554); De Novo Triacylglycerol Biosynthesis TG(a-25:0/i-22:0/18:0) (SMP39555); De Novo Triacylglycerol Biosynthesis TG(a-25:0/i-22:0/19:0) (SMP39556); De Novo Triacylglycerol Biosynthesis TG(a-25:0/i-22:0/20:0) (SMP39557); De Novo Triacylglycerol Biosynthesis TG(a-25:0/i-22:0/21:0) (SMP39558); De Novo Triacylglycerol Biosynthesis TG(a-25:0/i-22:0/22:0) (SMP39559); De Novo Triacylglycerol Biosynthesis TG(a-25:0/i-22:0/8:0) (SMP39560); De Novo Triacylglycerol Biosynthesis TG(a-25:0/i-22:0/a-13:0) (SMP39561); De Novo Triacylglycerol Biosynthesis TG(a-25:0/i-22:0/a-15:0) (SMP39562); De Novo Triacylglycerol Biosynthesis TG(a-25:0/i-22:0/a-17:0) (SMP39563); De Novo Triacylglycerol Biosynthesis TG(a-25:0/i-22:0/a-21:0) (SMP39564); De Novo Triacylglycerol Biosynthesis TG(a-25:0/i-22:0/i-12:0) (SMP39565); De Novo Triacylglycerol Biosynthesis TG(a-25:0/i-22:0/i-13:0) (SMP39566); De Novo Triacylglycerol Biosynthesis TG(a-25:0/i-22:0/i-14:0) (SMP39567); De Novo Triacylglycerol Biosynthesis TG(a-25:0/i-22:0/i-15:0) (SMP39568); De Novo Triacylglycerol Biosynthesis TG(a-25:0/i-22:0/i-16:0) (SMP39569); De Novo Triacylglycerol Biosynthesis TG(a-25:0/i-22:0/i-17:0) (SMP39570); De Novo Triacylglycerol Biosynthesis TG(a-25:0/i-22:0/i-18:0) (SMP39571); De Novo Triacylglycerol Biosynthesis TG(a-25:0/i-22:0/i-19:0) (SMP39572); De Novo Triacylglycerol Biosynthesis TG(a-25:0/i-22:0/i-20:0) (SMP39573); De Novo Triacylglycerol Biosynthesis TG(a-25:0/i-22:0/i-21:0) (SMP39574); De Novo Triacylglycerol Biosynthesis TG(a-25:0/i-22:0/i-22:0) (SMP39575); De Novo Triacylglycerol Biosynthesis TG(a-25:0/i-22:0/i-24:0) (SMP39576); De Novo Triacylglycerol Biosynthesis TG(a-25:0/i-24:0/10:0) (SMP39577); De Novo Triacylglycerol Biosynthesis TG(a-25:0/i-24:0/12:0) (SMP39578); De Novo Triacylglycerol Biosynthesis TG(a-25:0/i-24:0/13:0) (SMP39579); De Novo Triacylglycerol Biosynthesis TG(a-25:0/i-24:0/14:0) (SMP39580); De Novo Triacylglycerol Biosynthesis TG(a-25:0/i-24:0/15:0) (SMP39581); De Novo Triacylglycerol Biosynthesis TG(a-25:0/i-24:0/16:0) (SMP39582); De Novo Triacylglycerol Biosynthesis TG(a-25:0/i-24:0/17:0) (SMP39583); De Novo Triacylglycerol Biosynthesis TG(a-25:0/i-24:0/18:0) (SMP39584); De Novo Triacylglycerol Biosynthesis TG(a-25:0/i-24:0/19:0) (SMP39585); De Novo Triacylglycerol Biosynthesis TG(a-25:0/i-24:0/20:0) (SMP39586); De Novo Triacylglycerol Biosynthesis TG(a-25:0/i-24:0/21:0) (SMP39587); De Novo Triacylglycerol Biosynthesis TG(a-25:0/i-24:0/22:0) (SMP39588); De Novo Triacylglycerol Biosynthesis TG(a-25:0/i-24:0/8:0) (SMP39589); De Novo Triacylglycerol Biosynthesis TG(a-25:0/i-24:0/a-13:0) (SMP39590); De Novo Triacylglycerol Biosynthesis TG(a-25:0/i-24:0/a-15:0) (SMP39591); De Novo Triacylglycerol Biosynthesis TG(a-25:0/i-24:0/a-17:0) (SMP39592); De Novo Triacylglycerol Biosynthesis TG(a-25:0/i-24:0/a-21:0) (SMP39593); De Novo Triacylglycerol Biosynthesis TG(a-25:0/i-24:0/i-12:0) (SMP39594); De Novo Triacylglycerol Biosynthesis TG(a-25:0/i-24:0/i-13:0) (SMP39595); De Novo Triacylglycerol Biosynthesis TG(a-25:0/i-24:0/i-14:0) (SMP39596); De Novo Triacylglycerol Biosynthesis TG(a-25:0/i-24:0/i-15:0) (SMP39597); De Novo Triacylglycerol Biosynthesis TG(a-25:0/i-24:0/i-16:0) (SMP39598); De Novo Triacylglycerol Biosynthesis TG(a-25:0/i-24:0/i-17:0) (SMP39599); De Novo Triacylglycerol Biosynthesis TG(a-25:0/i-24:0/i-18:0) (SMP39600); De Novo Triacylglycerol Biosynthesis TG(a-25:0/i-24:0/i-19:0) (SMP39601); De Novo Triacylglycerol Biosynthesis TG(a-25:0/i-24:0/i-20:0) (SMP39602); De Novo Triacylglycerol Biosynthesis TG(a-25:0/i-24:0/i-21:0) (SMP39603); De Novo Triacylglycerol Biosynthesis TG(a-25:0/i-24:0/i-22:0) (SMP39604); De Novo Triacylglycerol Biosynthesis TG(a-25:0/i-24:0/i-24:0) (SMP39605); De Novo Triacylglycerol Biosynthesis TG(i-19:0/20:0/19:0) (SMP39606); De Novo Triacylglycerol Biosynthesis TG(i-19:0/20:0/20:0) (SMP39607); De Novo Triacylglycerol Biosynthesis TG(i-19:0/20:0/21:0) (SMP39608); De Novo Triacylglycerol Biosynthesis TG(i-19:0/20:0/22:0) (SMP39609); De Novo Triacylglycerol Biosynthesis TG(i-19:0/20:0/a-21:0) (SMP39610); De Novo Triacylglycerol Biosynthesis TG(i-19:0/20:0/a-25:0) (SMP39611); De Novo Triacylglycerol Biosynthesis TG(i-19:0/20:0/i-20:0) (SMP39612); De Novo Triacylglycerol Biosynthesis TG(i-19:0/20:0/i-21:0) (SMP39613); De Novo Triacylglycerol Biosynthesis TG(i-19:0/20:0/i-22:0) (SMP39614); De Novo Triacylglycerol Biosynthesis TG(i-19:0/20:0/i-24:0) (SMP39615); De Novo Triacylglycerol Biosynthesis TG(i-19:0/21:0/10:0) (SMP39616); De Novo Triacylglycerol Biosynthesis TG(i-19:0/21:0/12:0) (SMP39617); De Novo Triacylglycerol Biosynthesis TG(i-19:0/21:0/13:0) (SMP39618); De Novo Triacylglycerol Biosynthesis TG(i-19:0/21:0/14:0) (SMP39619); De Novo Triacylglycerol Biosynthesis TG(i-19:0/21:0/15:0) (SMP39620); De Novo Triacylglycerol Biosynthesis TG(i-19:0/21:0/16:0) (SMP39621); De Novo Triacylglycerol Biosynthesis TG(i-19:0/21:0/17:0) (SMP39622); De Novo Triacylglycerol Biosynthesis TG(i-19:0/21:0/18:0) (SMP39623); De Novo Triacylglycerol Biosynthesis TG(i-19:0/21:0/19:0) (SMP39624); De Novo Triacylglycerol Biosynthesis TG(i-19:0/21:0/20:0) (SMP39625); De Novo Triacylglycerol Biosynthesis TG(i-19:0/21:0/21:0) (SMP39626); De Novo Triacylglycerol Biosynthesis TG(i-19:0/21:0/22:0) (SMP39627); De Novo Triacylglycerol Biosynthesis TG(i-19:0/21:0/8:0) (SMP39628); De Novo Triacylglycerol Biosynthesis TG(i-19:0/21:0/a-13:0) (SMP39629); De Novo Triacylglycerol Biosynthesis TG(i-19:0/21:0/a-15:0) (SMP39630); De Novo Triacylglycerol Biosynthesis TG(i-19:0/21:0/a-17:0) (SMP39631); De Novo Triacylglycerol Biosynthesis TG(i-19:0/21:0/a-21:0) (SMP39632); De Novo Triacylglycerol Biosynthesis TG(i-19:0/21:0/a-25:0) (SMP39633); De Novo Triacylglycerol Biosynthesis TG(i-19:0/21:0/i-12:0) (SMP39634); De Novo Triacylglycerol Biosynthesis TG(i-19:0/21:0/i-13:0) (SMP39635); De Novo Triacylglycerol Biosynthesis TG(i-19:0/21:0/i-14:0) (SMP39636); De Novo Triacylglycerol Biosynthesis TG(i-19:0/21:0/i-15:0) (SMP39637); De Novo Triacylglycerol Biosynthesis TG(i-19:0/21:0/i-16:0) (SMP39638); De Novo Triacylglycerol Biosynthesis TG(i-19:0/21:0/i-17:0) (SMP39639); De Novo Triacylglycerol Biosynthesis TG(i-19:0/21:0/i-18:0) (SMP39640); De Novo Triacylglycerol Biosynthesis TG(i-19:0/21:0/i-20:0) (SMP39641); De Novo Triacylglycerol Biosynthesis TG(i-19:0/21:0/i-21:0) (SMP39642); De Novo Triacylglycerol Biosynthesis TG(i-19:0/21:0/i-22:0) (SMP39643); De Novo Triacylglycerol Biosynthesis TG(i-19:0/21:0/i-24:0) (SMP39644); De Novo Triacylglycerol Biosynthesis TG(i-19:0/22:0/10:0) (SMP39645); De Novo Triacylglycerol Biosynthesis TG(i-19:0/22:0/12:0) (SMP39646); De Novo Triacylglycerol Biosynthesis TG(i-19:0/22:0/13:0) (SMP39647); De Novo Triacylglycerol Biosynthesis TG(i-19:0/22:0/14:0) (SMP39648); De Novo Triacylglycerol Biosynthesis TG(i-19:0/22:0/15:0) (SMP39649); De Novo Triacylglycerol Biosynthesis TG(i-19:0/22:0/16:0) (SMP39650); De Novo Triacylglycerol Biosynthesis TG(i-19:0/22:0/17:0) (SMP39651); De Novo Triacylglycerol Biosynthesis TG(i-19:0/22:0/18:0) (SMP39652); De Novo Triacylglycerol Biosynthesis TG(i-19:0/22:0/19:0) (SMP39653); De Novo Triacylglycerol Biosynthesis TG(i-19:0/22:0/20:0) (SMP39654); De Novo Triacylglycerol Biosynthesis TG(i-19:0/22:0/21:0) (SMP39655); De Novo Triacylglycerol Biosynthesis TG(i-19:0/22:0/22:0) (SMP39656); De Novo Triacylglycerol Biosynthesis TG(i-19:0/22:0/8:0) (SMP39657); De Novo Triacylglycerol Biosynthesis TG(i-19:0/22:0/a-13:0) (SMP39658); De Novo Triacylglycerol Biosynthesis TG(i-19:0/22:0/a-15:0) (SMP39659); De Novo Triacylglycerol Biosynthesis TG(i-19:0/22:0/a-17:0) (SMP39660); De Novo Triacylglycerol Biosynthesis TG(i-19:0/22:0/a-21:0) (SMP39661); De Novo Triacylglycerol Biosynthesis TG(i-19:0/22:0/a-25:0) (SMP39662); De Novo Triacylglycerol Biosynthesis TG(i-19:0/22:0/i-12:0) (SMP39663); De Novo Triacylglycerol Biosynthesis TG(i-19:0/22:0/i-13:0) (SMP39664); De Novo Triacylglycerol Biosynthesis TG(i-19:0/22:0/i-14:0) (SMP39665); De Novo Triacylglycerol Biosynthesis TG(i-19:0/22:0/i-15:0) (SMP39666); De Novo Triacylglycerol Biosynthesis TG(i-19:0/22:0/i-16:0) (SMP39667); De Novo Triacylglycerol Biosynthesis TG(i-19:0/22:0/i-17:0) (SMP39668); De Novo Triacylglycerol Biosynthesis TG(i-19:0/22:0/i-18:0) (SMP39669); De Novo Triacylglycerol Biosynthesis TG(i-19:0/22:0/i-20:0) (SMP39670); De Novo Triacylglycerol Biosynthesis TG(i-19:0/22:0/i-21:0) (SMP39671); De Novo Triacylglycerol Biosynthesis TG(i-19:0/22:0/i-22:0) (SMP39672); De Novo Triacylglycerol Biosynthesis TG(i-19:0/22:0/i-24:0) (SMP39673); De Novo Triacylglycerol Biosynthesis TG(i-19:0/a-21:0/10:0) (SMP39674); De Novo Triacylglycerol Biosynthesis TG(i-19:0/a-21:0/12:0) (SMP39675); De Novo Triacylglycerol Biosynthesis TG(i-19:0/a-21:0/13:0) (SMP39676); De Novo Triacylglycerol Biosynthesis TG(i-19:0/a-21:0/14:0) (SMP39677); De Novo Triacylglycerol Biosynthesis TG(i-19:0/a-21:0/15:0) (SMP39678); De Novo Triacylglycerol Biosynthesis TG(i-19:0/a-21:0/16:0) (SMP39679); De Novo Triacylglycerol Biosynthesis TG(i-19:0/a-21:0/17:0) (SMP39680); De Novo Triacylglycerol Biosynthesis TG(i-19:0/a-21:0/18:0) (SMP39681); De Novo Triacylglycerol Biosynthesis TG(i-19:0/a-21:0/19:0) (SMP39682); De Novo Triacylglycerol Biosynthesis TG(i-19:0/a-21:0/20:0) (SMP39683); De Novo Triacylglycerol Biosynthesis TG(i-19:0/a-21:0/21:0) (SMP39684); De Novo Triacylglycerol Biosynthesis TG(i-19:0/a-21:0/22:0) (SMP39685); De Novo Triacylglycerol Biosynthesis TG(i-19:0/a-21:0/8:0) (SMP39686); De Novo Triacylglycerol Biosynthesis TG(i-19:0/a-21:0/a-13:0) (SMP39687); De Novo Triacylglycerol Biosynthesis TG(i-19:0/a-21:0/a-15:0) (SMP39688); De Novo Triacylglycerol Biosynthesis TG(i-19:0/a-21:0/a-17:0) (SMP39689); De Novo Triacylglycerol Biosynthesis TG(i-19:0/a-21:0/a-21:0) (SMP39690); De Novo Triacylglycerol Biosynthesis TG(i-19:0/a-21:0/a-25:0) (SMP39691); De Novo Triacylglycerol Biosynthesis TG(i-19:0/a-21:0/i-12:0) (SMP39692); De Novo Triacylglycerol Biosynthesis TG(i-19:0/a-21:0/i-13:0) (SMP39693); De Novo Triacylglycerol Biosynthesis TG(i-19:0/a-21:0/i-14:0) (SMP39694); De Novo Triacylglycerol Biosynthesis TG(i-19:0/a-21:0/i-15:0) (SMP39695); De Novo Triacylglycerol Biosynthesis TG(i-19:0/a-21:0/i-16:0) (SMP39696); De Novo Triacylglycerol Biosynthesis TG(i-19:0/a-21:0/i-17:0) (SMP39697); De Novo Triacylglycerol Biosynthesis TG(i-19:0/a-21:0/i-18:0) (SMP39698); De Novo Triacylglycerol Biosynthesis TG(i-19:0/a-21:0/i-20:0) (SMP39699); De Novo Triacylglycerol Biosynthesis TG(i-19:0/a-21:0/i-21:0) (SMP39700); De Novo Triacylglycerol Biosynthesis TG(i-19:0/a-21:0/i-22:0) (SMP39701); De Novo Triacylglycerol Biosynthesis TG(i-19:0/a-21:0/i-24:0) (SMP39702); De Novo Triacylglycerol Biosynthesis TG(i-19:0/a-25:0/10:0) (SMP39703); De Novo Triacylglycerol Biosynthesis TG(i-19:0/a-25:0/12:0) (SMP39704); De Novo Triacylglycerol Biosynthesis TG(i-19:0/a-25:0/13:0) (SMP39705); De Novo Triacylglycerol Biosynthesis TG(i-19:0/a-25:0/14:0) (SMP39706); De Novo Triacylglycerol Biosynthesis TG(i-19:0/a-25:0/15:0) (SMP39707); De Novo Triacylglycerol Biosynthesis TG(i-19:0/a-25:0/16:0) (SMP39708); De Novo Triacylglycerol Biosynthesis TG(i-19:0/a-25:0/17:0) (SMP39709); De Novo Triacylglycerol Biosynthesis TG(i-19:0/a-25:0/18:0) (SMP39710); De Novo Triacylglycerol Biosynthesis TG(i-19:0/a-25:0/19:0) (SMP39711); De Novo Triacylglycerol Biosynthesis TG(i-19:0/a-25:0/20:0) (SMP39712); De Novo Triacylglycerol Biosynthesis TG(i-19:0/a-25:0/21:0) (SMP39713); De Novo Triacylglycerol Biosynthesis TG(i-19:0/a-25:0/22:0) (SMP39714); De Novo Triacylglycerol Biosynthesis TG(i-19:0/a-25:0/8:0) (SMP39715); De Novo Triacylglycerol Biosynthesis TG(i-19:0/a-25:0/a-13:0) (SMP39716); De Novo Triacylglycerol Biosynthesis TG(i-19:0/a-25:0/a-15:0) (SMP39717); De Novo Triacylglycerol Biosynthesis TG(i-19:0/a-25:0/a-17:0) (SMP39718); De Novo Triacylglycerol Biosynthesis TG(i-19:0/a-25:0/a-21:0) (SMP39719); De Novo Triacylglycerol Biosynthesis TG(i-19:0/a-25:0/a-25:0) (SMP39720); De Novo Triacylglycerol Biosynthesis TG(i-19:0/a-25:0/i-12:0) (SMP39721); De Novo Triacylglycerol Biosynthesis TG(i-19:0/a-25:0/i-13:0) (SMP39722); De Novo Triacylglycerol Biosynthesis TG(i-19:0/a-25:0/i-14:0) (SMP39723); De Novo Triacylglycerol Biosynthesis TG(i-19:0/a-25:0/i-15:0) (SMP39724); De Novo Triacylglycerol Biosynthesis TG(i-19:0/a-25:0/i-16:0) (SMP39725); De Novo Triacylglycerol Biosynthesis TG(i-19:0/a-25:0/i-17:0) (SMP39726); De Novo Triacylglycerol Biosynthesis TG(i-19:0/a-25:0/i-18:0) (SMP39727); De Novo Triacylglycerol Biosynthesis TG(i-19:0/a-25:0/i-20:0) (SMP39728); De Novo Triacylglycerol Biosynthesis TG(i-19:0/a-25:0/i-21:0) (SMP39729); De Novo Triacylglycerol Biosynthesis TG(i-19:0/a-25:0/i-22:0) (SMP39730); De Novo Triacylglycerol Biosynthesis TG(i-19:0/a-25:0/i-24:0) (SMP39731); De Novo Triacylglycerol Biosynthesis TG(i-19:0/i-19:0/21:0) (SMP39732); De Novo Triacylglycerol Biosynthesis TG(i-19:0/i-19:0/22:0) (SMP39733); De Novo Triacylglycerol Biosynthesis TG(i-19:0/i-19:0/a-21:0) (SMP39734); De Novo Triacylglycerol Biosynthesis TG(i-19:0/i-19:0/a-25:0) (SMP39735); De Novo Triacylglycerol Biosynthesis TG(i-19:0/i-19:0/i-20:0) (SMP39736); De Novo Triacylglycerol Biosynthesis TG(i-19:0/i-19:0/i-21:0) (SMP39737); De Novo Triacylglycerol Biosynthesis TG(i-19:0/i-19:0/i-22:0) (SMP39738); De Novo Triacylglycerol Biosynthesis TG(i-19:0/i-19:0/i-24:0) (SMP39739); De Novo Triacylglycerol Biosynthesis TG(i-19:0/i-20:0/20:0) (SMP39740); De Novo Triacylglycerol Biosynthesis TG(i-19:0/i-20:0/21:0) (SMP39741); De Novo Triacylglycerol Biosynthesis TG(i-19:0/i-20:0/22:0) (SMP39742); De Novo Triacylglycerol Biosynthesis TG(i-19:0/i-20:0/a-21:0) (SMP39743); De Novo Triacylglycerol Biosynthesis TG(i-19:0/i-20:0/a-25:0) (SMP39744); De Novo Triacylglycerol Biosynthesis TG(i-19:0/i-20:0/i-20:0) (SMP39745); De Novo Triacylglycerol Biosynthesis TG(i-19:0/i-20:0/i-21:0) (SMP39746); De Novo Triacylglycerol Biosynthesis TG(i-19:0/i-20:0/i-22:0) (SMP39747); De Novo Triacylglycerol Biosynthesis TG(i-19:0/i-20:0/i-24:0) (SMP39748); De Novo Triacylglycerol Biosynthesis TG(i-19:0/i-21:0/10:0) (SMP39749); De Novo Triacylglycerol Biosynthesis TG(i-19:0/i-21:0/12:0) (SMP39750); De Novo Triacylglycerol Biosynthesis TG(i-19:0/i-21:0/13:0) (SMP39751); De Novo Triacylglycerol Biosynthesis TG(i-19:0/i-21:0/14:0) (SMP39752); De Novo Triacylglycerol Biosynthesis TG(i-19:0/i-21:0/15:0) (SMP39753); De Novo Triacylglycerol Biosynthesis TG(i-19:0/i-21:0/16:0) (SMP39754); De Novo Triacylglycerol Biosynthesis TG(i-19:0/i-21:0/17:0) (SMP39755); De Novo Triacylglycerol Biosynthesis TG(i-19:0/i-21:0/18:0) (SMP39756); De Novo Triacylglycerol Biosynthesis TG(i-19:0/i-21:0/19:0) (SMP39757); De Novo Triacylglycerol Biosynthesis TG(i-19:0/i-21:0/20:0) (SMP39758); De Novo Triacylglycerol Biosynthesis TG(i-19:0/i-21:0/21:0) (SMP39759); De Novo Triacylglycerol Biosynthesis TG(i-19:0/i-21:0/22:0) (SMP39760); De Novo Triacylglycerol Biosynthesis TG(i-19:0/i-21:0/8:0) (SMP39761); De Novo Triacylglycerol Biosynthesis TG(i-19:0/i-21:0/a-13:0) (SMP39762); De Novo Triacylglycerol Biosynthesis TG(i-19:0/i-21:0/a-15:0) (SMP39763); De Novo Triacylglycerol Biosynthesis TG(i-19:0/i-21:0/a-17:0) (SMP39764); De Novo Triacylglycerol Biosynthesis TG(i-19:0/i-21:0/a-21:0) (SMP39765); De Novo Triacylglycerol Biosynthesis TG(i-19:0/i-21:0/a-25:0) (SMP39766); De Novo Triacylglycerol Biosynthesis TG(i-19:0/i-21:0/i-12:0) (SMP39767); De Novo Triacylglycerol Biosynthesis TG(i-19:0/i-21:0/i-13:0) (SMP39768); De Novo Triacylglycerol Biosynthesis TG(i-19:0/i-21:0/i-14:0) (SMP39769); De Novo Triacylglycerol Biosynthesis TG(i-19:0/i-21:0/i-15:0) (SMP39770); De Novo Triacylglycerol Biosynthesis TG(i-19:0/i-21:0/i-16:0) (SMP39771); De Novo Triacylglycerol Biosynthesis TG(i-19:0/i-21:0/i-17:0) (SMP39772); De Novo Triacylglycerol Biosynthesis TG(i-19:0/i-21:0/i-18:0) (SMP39773); De Novo Triacylglycerol Biosynthesis TG(i-19:0/i-21:0/i-20:0) (SMP39774); De Novo Triacylglycerol Biosynthesis TG(i-19:0/i-21:0/i-21:0) (SMP39775); De Novo Triacylglycerol Biosynthesis TG(i-19:0/i-21:0/i-22:0) (SMP39776); De Novo Triacylglycerol Biosynthesis TG(i-19:0/i-21:0/i-24:0) (SMP39777); De Novo Triacylglycerol Biosynthesis TG(i-19:0/i-22:0/10:0) (SMP39778); De Novo Triacylglycerol Biosynthesis TG(i-19:0/i-22:0/12:0) (SMP39779); De Novo Triacylglycerol Biosynthesis TG(i-19:0/i-22:0/13:0) (SMP39780); De Novo Triacylglycerol Biosynthesis TG(i-19:0/i-22:0/14:0) (SMP39781); De Novo Triacylglycerol Biosynthesis TG(i-19:0/i-22:0/15:0) (SMP39782); De Novo Triacylglycerol Biosynthesis TG(i-19:0/i-22:0/16:0) (SMP39783); De Novo Triacylglycerol Biosynthesis TG(i-19:0/i-22:0/17:0) (SMP39784); De Novo Triacylglycerol Biosynthesis TG(i-19:0/i-22:0/18:0) (SMP39785); De Novo Triacylglycerol Biosynthesis TG(i-19:0/i-22:0/19:0) (SMP39786); De Novo Triacylglycerol Biosynthesis TG(i-19:0/i-22:0/20:0) (SMP39787); De Novo Triacylglycerol Biosynthesis TG(i-19:0/i-22:0/21:0) (SMP39788); De Novo Triacylglycerol Biosynthesis TG(i-19:0/i-22:0/22:0) (SMP39789); De Novo Triacylglycerol Biosynthesis TG(i-19:0/i-22:0/8:0) (SMP39790); De Novo Triacylglycerol Biosynthesis TG(i-19:0/i-22:0/a-13:0) (SMP39791); De Novo Triacylglycerol Biosynthesis TG(i-19:0/i-22:0/a-15:0) (SMP39792); De Novo Triacylglycerol Biosynthesis TG(i-19:0/i-22:0/a-17:0) (SMP39793); De Novo Triacylglycerol Biosynthesis TG(i-19:0/i-22:0/a-21:0) (SMP39794); De Novo Triacylglycerol Biosynthesis TG(i-19:0/i-22:0/a-25:0) (SMP39795); De Novo Triacylglycerol Biosynthesis TG(i-19:0/i-22:0/i-12:0) (SMP39796); De Novo Triacylglycerol Biosynthesis TG(i-19:0/i-22:0/i-13:0) (SMP39797); De Novo Triacylglycerol Biosynthesis TG(i-19:0/i-22:0/i-14:0) (SMP39798); De Novo Triacylglycerol Biosynthesis TG(i-19:0/i-22:0/i-15:0) (SMP39799); De Novo Triacylglycerol Biosynthesis TG(i-19:0/i-22:0/i-16:0) (SMP39800); De Novo Triacylglycerol Biosynthesis TG(i-19:0/i-22:0/i-17:0) (SMP39801); De Novo Triacylglycerol Biosynthesis TG(i-19:0/i-22:0/i-18:0) (SMP39802); De Novo Triacylglycerol Biosynthesis TG(i-19:0/i-22:0/i-20:0) (SMP39803); De Novo Triacylglycerol Biosynthesis TG(i-19:0/i-22:0/i-21:0) (SMP39804)

Protein: Glycerol-3-phosphate acyltransferase 1, mitochondrial (gene GPAM, UniProt Q9HCL2, HMDBP00838, locus 10q25.2); also called GPAT-1 (part 151 of 163)